output_pathwaytools_LF82 (PaulineGHG/aucomana): L-cysteine biosynthesis VII (from S-sulfo-L-cysteine)
Organism: an organism or community that the file does not name
3 reactions and 2 genes.

1. glutaredoxin reductase (glutathione) (PRODISULFREDUCT-A-RXN)
   2 glutathione + an oxidized glutaredoxin → glutathione disulfide + a glutaredoxin dithiol  (cytosol)

2. Serine acetyltransferase (SERINE-O-ACETTRAN-RXN)
   L-serine + acetyl-CoA → O-acetyl-L-serine + coenzyme A  (cytosol)
   Genes: LF82_0413

3. Cysteine synthase B (SULFOCYS-RXN)
   O-acetyl-L-serine + thiosulfate ⇌ H+ + S-sulfo-L-cysteine + acetate  (cytosol)
   Genes: LF82_0419